The Consensus Genome-Scale Metabolic Model of Yeast (ModelSEED/ModelSEEDDatabase): Phosphonate and phosphinate metabolism
Organism: an organism or community that the file does not name
18 reactions and 4 genes.

1. choline phosphate cytididyltransferase (r_0274), EC 2.7.7.15
   choline phosphate + CTP + H+ => CDP-choline + diphosphate  (cytoplasm)
   Genes: COBRAProtein366

2. phosphoethanolamine cytidyltransferase (r_0885), EC 2.7.7.14
   CTP + H+ + O-phosphoethanolamine => CDP-ethanolamine + diphosphate  (cytoplasm)
   Genes: COBRAProtein335

3. ethanolaminephosphotransferase (1-16:0, 2-16:1), ER membrane (r_2520), EC 2.7.8.1, 2.7.8.2
   diglyceride (1-16:0, 2-16:1) + CDP-ethanolamine => H+ + CMP + phosphatidylethanolamine (1-16:0, 2-16:1)  (endoplasmic reticulum membrane)
   Genes: COBRAProtein418
   Evidence: PMID 22345606

4. ethanolaminephosphotransferase (1-16:1, 2-16:1), ER membrane (r_2521), EC 2.7.8.1, 2.7.8.2
   diglyceride (1-16:1, 2-16:1) + CDP-ethanolamine => H+ + CMP + phosphatidylethanolamine (1-16:1, 2-16:1)  (endoplasmic reticulum membrane)
   Genes: COBRAProtein418
   Evidence: PMID 22345606

5. ethanolaminephosphotransferase (1-18:0, 2-16:1), ER membrane (r_2522), EC 2.7.8.1, 2.7.8.2
   diglyceride (1-18:0, 2-16:1) + CDP-ethanolamine => H+ + CMP + phosphatidylethanolamine (1-18:0, 2-16:1)  (endoplasmic reticulum membrane)
   Genes: COBRAProtein418
   Evidence: PMID 22345606

6. ethanolaminephosphotransferase (1-18:1, 2-16:1), ER membrane (r_2523), EC 2.7.8.1, 2.7.8.2
   diglyceride (1-18:1, 2-16:1) + CDP-ethanolamine => H+ + CMP + phosphatidylethanolamine (1-18:1, 2-16:1)  (endoplasmic reticulum membrane)
   Genes: COBRAProtein418
   Evidence: PMID 22345606

7. ethanolaminephosphotransferase (1-16:0, 2-18:1), ER membrane (r_2524), EC 2.7.8.1, 2.7.8.2
   diglyceride (1-16:0, 2-18:1) + CDP-ethanolamine => H+ + CMP + phosphatidylethanolamine (1-16:0, 2-18:1)  (endoplasmic reticulum membrane)
   Genes: COBRAProtein418
   Evidence: PMID 22345606

8. ethanolaminephosphotransferase (1-16:1, 2-18:1), ER membrane (r_2525), EC 2.7.8.1, 2.7.8.2
   diglyceride (1-16:1, 2-18:1) + CDP-ethanolamine => H+ + CMP + phosphatidylethanolamine (1-16:1, 2-18:1)  (endoplasmic reticulum membrane)
   Genes: COBRAProtein418
   Evidence: PMID 22345606

9. ethanolaminephosphotransferase (1-18:0, 2-18:1), ER membrane (r_2526), EC 2.7.8.1, 2.7.8.2
   diglyceride (1-18:0, 2-18:1) + CDP-ethanolamine => H+ + CMP + phosphatidylethanolamine (1-18:0, 2-18:1)  (endoplasmic reticulum membrane)
   Genes: COBRAProtein418
   Evidence: PMID 22345606

10. ethanolaminephosphotransferase (1-18:1, 2-18:1), ER membrane (r_2527), EC 2.7.8.1, 2.7.8.2
   diglyceride (1-18:1, 2-18:1) + CDP-ethanolamine => H+ + CMP + phosphatidylethanolamine (1-18:1, 2-18:1)  (endoplasmic reticulum membrane)
   Genes: COBRAProtein418
   Evidence: PMID 22345606

11. cholinephosphotransferase (1-16:0, 2-16:1), ER membrane (r_2528), EC 2.7.8.1, 2.7.8.2
   diglyceride (1-16:0, 2-16:1) + CDP-choline => H+ + CMP + phosphatidylcholine (1-16:0, 2-16:1)  (endoplasmic reticulum membrane)
   Genes: COBRAProtein418 or COBRAProtein729
   Evidence: PMID 22345606

12. cholinephosphotransferase (1-16:1, 2-16:1), ER membrane (r_2529), EC 2.7.8.1, 2.7.8.2
   diglyceride (1-16:1, 2-16:1) + CDP-choline => H+ + CMP + phosphatidylcholine (1-16:1, 2-16:1)  (endoplasmic reticulum membrane)
   Genes: COBRAProtein418 or COBRAProtein729
   Evidence: PMID 22345606

13. cholinephosphotransferase (1-18:0, 2-16:1), ER membrane (r_2530), EC 2.7.8.1, 2.7.8.2
   diglyceride (1-18:0, 2-16:1) + CDP-choline => H+ + CMP + phosphatidylcholine (1-18:0, 2-16:1)  (endoplasmic reticulum membrane)
   Genes: COBRAProtein418 or COBRAProtein729
   Evidence: PMID 22345606

14. cholinephosphotransferase (1-18:1, 2-16:1), ER membrane (r_2531), EC 2.7.8.1, 2.7.8.2
   diglyceride (1-18:1, 2-16:1) + CDP-choline => H+ + CMP + phosphatidylcholine (1-18:1, 2-16:1)  (endoplasmic reticulum membrane)
   Genes: COBRAProtein418 or COBRAProtein729
   Evidence: PMID 22345606

15. cholinephosphotransferase (1-16:0, 2-18:1), ER membrane (r_2532), EC 2.7.8.1, 2.7.8.2
   diglyceride (1-16:0, 2-18:1) + CDP-choline => H+ + CMP + phosphatidylcholine (1-16:0, 2-18:1)  (endoplasmic reticulum membrane)
   Genes: COBRAProtein418 or COBRAProtein729
   Evidence: PMID 22345606

16. cholinephosphotransferase (1-16:1, 2-18:1), ER membrane (r_2533), EC 2.7.8.1, 2.7.8.2
   diglyceride (1-16:1, 2-18:1) + CDP-choline => H+ + CMP + phosphatidylcholine (1-16:1, 2-18:1)  (endoplasmic reticulum membrane)
   Genes: COBRAProtein418 or COBRAProtein729
   Evidence: PMID 22345606

17. cholinephosphotransferase (1-18:0, 2-18:1), ER membrane (r_2534), EC 2.7.8.1, 2.7.8.2
   diglyceride (1-18:0, 2-18:1) + CDP-choline => H+ + CMP + phosphatidylcholine (1-18:0, 2-18:1)  (endoplasmic reticulum membrane)
   Genes: COBRAProtein418 or COBRAProtein729
   Evidence: PMID 22345606

18. cholinephosphotransferase (1-18:1, 2-18:1), ER membrane (r_2535), EC 2.7.8.1, 2.7.8.2
   diglyceride (1-18:1, 2-18:1) + CDP-choline => H+ + CMP + phosphatidylcholine (1-18:1, 2-18:1)  (endoplasmic reticulum membrane)
   Genes: COBRAProtein418 or COBRAProtein729
   Evidence: PMID 22345606